Carbon metabolism - Chryseobacterium nakagawai
KEGG pathway cnk01200
Organism: Chryseobacterium nakagawai (Prokaryotes > Bacteria > Bacteroidota > Chryseobacterium)
Projected from a reference pathway through KEGG orthologs, so not all of it need apply to this organism.
Class: Pathway map

[Glycolysis (Embden-Meyerhof pathway), glucose => pyruvate (module M00001, complete in this genome)]
1) alpha-D-Glucose => alpha-D-Glucose 6-phosphate. ATP + alpha-D-Glucose <=> ADP + alpha-D-Glucose 6-phosphate (R01786, EC 2.7.1.2). Catalysed by glucokinase: EG343_22035; glucokinase: EG343_13490.
2) alpha-D-Glucose 6-phosphate <=> D-Fructose 6-phosphate (R13199, EC 5.3.1.9). Catalysed by glucose-6-phosphate isomerase: EG343_12875.
3) D-Fructose 6-phosphate => D-Fructose 1,6-bisphosphate. ATP + D-Fructose 6-phosphate <=> ADP + D-Fructose 1,6-bisphosphate (R00756, EC 2.7.1.11). Catalysed by 6-phosphofructokinase 1: pfkA (EG343_10075); 6-phosphofructokinase 2: EG343_21075.
4) D-Fructose 1,6-bisphosphate <=> Glycerone phosphate + D-Glyceraldehyde 3-phosphate (R01068, EC 4.1.2.13). Catalysed by fructose-bisphosphate aldolase, class II: EG343_14360.
5) Glycerone phosphate <=> D-Glyceraldehyde 3-phosphate. D-Glyceraldehyde 3-phosphate <=> Glycerone phosphate (R01015, EC 5.3.1.1). Catalysed by triosephosphate isomerase (TIM): EG343_22220.
6) D-Glyceraldehyde 3-phosphate <=> 3-Phospho-D-glyceroyl phosphate. D-Glyceraldehyde 3-phosphate + Orthophosphate + NAD+ <=> 3-Phospho-D-glyceroyl phosphate + NADH + H+ (R01061, EC 1.2.1.12). Catalysed by glyceraldehyde 3-phosphate dehydrogenase (phosphorylating): gap (EG343_10080).
7) 3-Phospho-D-glyceroyl phosphate <=> 3-Phospho-D-glycerate. ATP + 3-Phospho-D-glycerate <=> ADP + 3-Phospho-D-glyceroyl phosphate (R01512, EC 2.7.2.3). Catalysed by phosphoglycerate kinase: EG343_14040.
8) 3-Phospho-D-glycerate <=> 2-Phospho-D-glycerate. 2-Phospho-D-glycerate <=> 3-Phospho-D-glycerate (R01518, EC 5.4.2.11, 5.4.2.12). Catalysed by 2,3-bisphosphoglycerate-dependent phosphoglycerate mutase: EG343_01370; 2,3-bisphosphoglycerate-independent phosphoglycerate mutase: EG343_00095.
9) 2-Phospho-D-glycerate <=> Phosphoenolpyruvate. 2-Phospho-D-glycerate <=> Phosphoenolpyruvate + H2O (R00658, EC 4.2.1.11). Catalysed by enolase 1/2/3: EG343_16610.
10) Phosphoenolpyruvate => Pyruvate. ATP + Pyruvate <=> ADP + Phosphoenolpyruvate (R00200, EC 2.7.1.40). Catalysed by pyruvate kinase: pyk (EG343_11435).

[Citrate cycle (TCA cycle, Krebs cycle) (module M00009, complete in this genome)]
1) Acetyl-CoA + Oxaloacetate <=> Citrate. Citrate + CoA <=> Acetyl-CoA + H2O + Oxaloacetate (R00351, EC 2.3.3.1, 2.3.3.5). Catalysed by citrate synthase: EG343_16615; 2-methylcitrate synthase: EG343_05795.
2) Citrate => Isocitrate. Citrate <=> cis-Aconitate + H2O (R01325, EC 4.2.1.3). Catalysed by aconitate hydratase: EG343_12660; aconitate hydratase 2 / 2-methylisocitrate dehydratase: EG343_12655. Then: Isocitrate <=> cis-Aconitate + H2O (R01900, EC 4.2.1.3). Catalysed by aconitate hydratase: EG343_12660; aconitate hydratase 2 / 2-methylisocitrate dehydratase: EG343_12655. Alternatively: Citrate <=> Isocitrate (R01324, EC 4.2.1.3). Catalysed by aconitate hydratase: EG343_12660; aconitate hydratase 2 / 2-methylisocitrate dehydratase: EG343_12655.
3) Isocitrate => 2-Oxoglutarate. Isocitrate + NADP+ <=> Oxalosuccinate + NADPH + H+ (R01899, EC 1.1.1.42). Catalysed by isocitrate dehydrogenase: EG343_04470. Then: Oxalosuccinate <=> 2-Oxoglutarate + CO2 (R00268, EC 1.1.1.42). Catalysed by isocitrate dehydrogenase: EG343_04470. Alternatively: Isocitrate + NADP+ <=> 2-Oxoglutarate + CO2 + NADPH + H+ (R00267, EC 1.1.1.42). Catalysed by isocitrate dehydrogenase: EG343_04470.
4) 2-Oxoglutarate + Enzyme N6-(lipoyl)lysine => [Dihydrolipoyllysine-residue succinyltransferase] S-succinyldihydrolipoyllysine. 2-Oxoglutarate + Thiamin diphosphate <=> 3-Carboxy-1-hydroxypropyl-ThPP + CO2 (R00621, EC 1.2.4.2). Catalysed by 2-oxoglutarate dehydrogenase E1 component: EG343_02800. Then: 3-Carboxy-1-hydroxypropyl-ThPP + Enzyme N6-(lipoyl)lysine <=> [Dihydrolipoyllysine-residue succinyltransferase] S-succinyldihydrolipoyllysine + Thiamin diphosphate (R03316, EC 1.2.4.2). Catalysed by 2-oxoglutarate dehydrogenase E1 component: EG343_02800. Alternatively: 2-Oxoglutarate + Enzyme N6-(lipoyl)lysine <=> [Dihydrolipoyllysine-residue succinyltransferase] S-succinyldihydrolipoyllysine + CO2 (R01700, EC 1.2.4.2). Catalysed by 2-oxoglutarate dehydrogenase E1 component: EG343_02800.
5) [Dihydrolipoyllysine-residue succinyltransferase] S-succinyldihydrolipoyllysine => Succinyl-CoA + Enzyme N6-(dihydrolipoyl)lysine. Succinyl-CoA + Enzyme N6-(dihydrolipoyl)lysine <=> CoA + [Dihydrolipoyllysine-residue succinyltransferase] S-succinyldihydrolipoyllysine (R02570, EC 2.3.1.61). Catalysed by 2-oxoglutarate dehydrogenase E2 component (dihydrolipoamide succinyltransferase): EG343_02710, odhB (EG343_02795).
6) Enzyme N6-(dihydrolipoyl)lysine => Enzyme N6-(lipoyl)lysine. Enzyme N6-(dihydrolipoyl)lysine + NAD+ <=> Enzyme N6-(lipoyl)lysine + NADH + H+ (R07618, EC 1.8.1.4). Catalysed by dihydrolipoyl dehydrogenase: lpdA (EG343_03095), lpdA (EG343_05525), lpdA (EG343_05985), lpdA (EG343_23615).
7) Succinyl-CoA <=> Succinate. ATP + Succinate + CoA <=> ADP + Orthophosphate + Succinyl-CoA (R00405, EC 6.2.1.5). Catalysed by succinyl-CoA synthetase alpha subunit: sucD (EG343_08350); succinyl-CoA synthetase beta subunit: EG343_09765. Alternatively: Succinyl-CoA + Acetate <=> Acetyl-CoA + Succinate (R10343, EC 2.8.3.18). Catalysed by succinyl-CoA:acetate CoA-transferase: EG343_19150.
8) Succinate <=> Fumarate. Quinone + Succinate <=> Hydroquinone + Fumarate (R02164, EC 1.3.5.1). Catalysed by succinate dehydrogenase flavoprotein subunit: EG343_07960, EG343_11520; succinate dehydrogenase iron-sulfur subunit: EG343_07965, EG343_11515; succinate dehydrogenase cytochrome b subunit: EG343_07955, EG343_11525.
9) Fumarate <=> (S)-Malate. (S)-Malate <=> Fumarate + H2O (R01082, EC 4.2.1.2). Catalysed by fumarate hydratase, class I: EG343_13040; fumarate hydratase, class II: fumC (EG343_13045).
10) (S)-Malate => Oxaloacetate. (S)-Malate + NAD+ <=> Oxaloacetate + NADH + H+ (R00342, EC 1.1.1.37). Catalysed by malate dehydrogenase: EG343_07925. Alternatively: (S)-Malate + Quinone <=> Oxaloacetate + Hydroquinone (R00361, EC 1.1.5.4). Catalysed by malate dehydrogenase (quinone): mqo (EG343_18440).

[Methylcitrate cycle (module M00982, complete in this genome)]
1) Oxaloacetate + Propanoyl-CoA <=> 2-Methylcitrate. 2-Methylcitrate + CoA <=> Propanoyl-CoA + Oxaloacetate + H2O (R00931, EC 2.3.3.5). Catalysed by 2-methylcitrate synthase: EG343_05795.
2) 2-Methylcitrate => 2-Methyl-trans-aconitate. Reaction R11263. No gene is listed for this step.
3) 2-Methyl-trans-aconitate => (Z)-But-2-ene-1,2,3-tricarboxylate. Reaction R11264. No gene is listed for this step.
- Alternative to steps 2-3: 2-Methylcitrate => (Z)-But-2-ene-1,2,3-tricarboxylate. 2-Methylcitrate <=> (Z)-But-2-ene-1,2,3-tricarboxylate + H2O (R04424, EC 4.2.1.79). Catalysed by 2-methylcitrate dehydratase: EG343_05800.
4) (Z)-But-2-ene-1,2,3-tricarboxylate <=> (2S,3R)-3-Hydroxybutane-1,2,3-tricarboxylate. (2S,3R)-3-Hydroxybutane-1,2,3-tricarboxylate <=> (Z)-But-2-ene-1,2,3-tricarboxylate + H2O (R04425, EC 4.2.1.99). Catalysed by aconitate hydratase 2 / 2-methylisocitrate dehydratase: EG343_12655; aconitate hydratase A / 2-methylisocitrate dehydratase: EG343_12660.
5) (2S,3R)-3-Hydroxybutane-1,2,3-tricarboxylate <=> Succinate. (2S,3R)-3-Hydroxybutane-1,2,3-tricarboxylate <=> Pyruvate + Succinate (R00409, EC 4.1.3.30). Catalysed by isocitrate/methylisocitrate lyase: aceA (EG343_09140); methylisocitrate lyase: EG343_05790.
6) Succinate <=> Fumarate. Reaction R02164 (EG343_07960, EG343_11520, EG343_07965, EG343_11515, EG343_07955, EG343_11525), as in step 8 of module M00009.
7) Fumarate <=> (S)-Malate. Reaction R01082 (EG343_13040, fumC), as in step 9 of module M00009.
8) (S)-Malate => Oxaloacetate. Reaction R00342 (EG343_07925), as in step 10 of module M00009. Alternatively: Reaction R00361 (mqo), as in step 10 of module M00009.

[Pentose phosphate pathway, oxidative phase, glucose-6P => ribulose-5P (module M00006, complete in this genome)]
1) beta-D-Glucose 6-phosphate => D-Glucono-1,5-lactone 6-phosphate. beta-D-Glucose 6-phosphate + NADP+ <=> D-Glucono-1,5-lactone 6-phosphate + NADPH + H+ (R02736, EC 1.1.1.363, 1.1.1.49). Catalysed by glucose-6-phosphate 1-dehydrogenase: zwf (EG343_05065), EG343_05225. Alternatively: beta-D-Glucose 6-phosphate + NAD+ <=> D-Glucono-1,5-lactone 6-phosphate + NADH + H+ (R10907, EC 1.1.1.363). Catalysed by glucose-6-phosphate 1-dehydrogenase: zwf, EG343_05225.
2) D-Glucono-1,5-lactone 6-phosphate => 6-Phospho-D-gluconate. D-Glucono-1,5-lactone 6-phosphate + H2O <=> 6-Phospho-D-gluconate (R02035, EC 3.1.1.31). Catalysed by 6-phosphogluconolactonase: pgl (EG343_05230); 6-phosphogluconolactonase: EG343_03580.
3) 6-Phospho-D-gluconate => D-Ribulose 5-phosphate. 6-Phospho-D-gluconate + NADP+ <=> D-Ribulose 5-phosphate + CO2 + NADPH + H+ (R01528, EC 1.1.1.44). Catalysed by 6-phosphogluconate dehydrogenase: gndA (EG343_05220). Alternatively: 6-Phospho-D-gluconate + NAD+ <=> D-Ribulose 5-phosphate + CO2 + NADH + H+ (R10221, EC 1.1.1.343). Catalysed by 6-phosphogluconate dehydrogenase: gndA.

[Glyoxylate cycle (module M00012, complete in this genome)]
1) Acetyl-CoA + Oxaloacetate <=> Citrate. Reaction R00351 (EG343_16615, EG343_05795), as in step 1 of module M00009.
2) Citrate => cis-Aconitate. Reaction R01325 (EG343_12660, EG343_12655), as in step 2 of module M00009.
3) cis-Aconitate => Isocitrate. Reaction R01900 (EG343_12660, EG343_12655), as in step 2 of module M00009.
4) Isocitrate => Glyoxylate. Isocitrate <=> Succinate + Glyoxylate (R00479, EC 4.1.3.1). Catalysed by isocitrate/methylisocitrate lyase: aceA.
5) Acetyl-CoA + Glyoxylate <=> (S)-Malate. (S)-Malate + CoA <=> Acetyl-CoA + H2O + Glyoxylate (R00472, EC 2.3.3.9). Catalysed by malate synthase: aceB (EG343_09145).
6) (S)-Malate <=> Oxaloacetate. Reaction R00342 (EG343_07925), as in step 10 of module M00009.

[Pentose phosphate pathway, non-oxidative phase, fructose-6P => ribose-5P (module M00007, complete in this genome)]
1) D-Fructose 6-phosphate + D-Glyceraldehyde 3-phosphate <=> D-Erythrose 4-phosphate + D-Xylulose 5-phosphate (R01067, EC 2.2.1.1). Catalysed by transketolase: tkt (EG343_05075), EG343_18885, EG343_18890.
2) D-Erythrose 4-phosphate + D-Fructose 6-phosphate <=> Sedoheptulose 7-phosphate + D-Glyceraldehyde 3-phosphate. Sedoheptulose 7-phosphate + D-Glyceraldehyde 3-phosphate <=> D-Erythrose 4-phosphate + D-Fructose 6-phosphate (R08575, EC 2.2.1.2). Catalysed by transaldolase: fsa (EG343_03200).
3) Sedoheptulose 7-phosphate + D-Glyceraldehyde 3-phosphate <=> D-Ribose 5-phosphate + D-Xylulose 5-phosphate (R01641, EC 2.2.1.1). Catalysed by transketolase: tkt, EG343_18885, EG343_18890.
4) D-Xylulose 5-phosphate <=> D-Ribulose 5-phosphate. D-Ribulose 5-phosphate <=> D-Xylulose 5-phosphate (R01529, EC 5.1.3.1). Catalysed by ribulose-phosphate 3-epimerase: EG343_25340.
5) D-Ribulose 5-phosphate <=> D-Ribose 5-phosphate. Reaction R01056. No gene is listed for this step.

[Glycine cleavage system (module M00621, complete in this genome)]
1) Glycine + Lipoylprotein <=> [Protein]-S8-aminomethyldihydrolipoyllysine + CO2 (R03425, EC 1.4.4.2). Catalysed by glycine cleavage system P protein (glycine dehydrogenase): gcvP (EG343_04330).
2) [Protein]-S8-aminomethyldihydrolipoyllysine + Tetrahydrofolate <=> Dihydrolipoylprotein + 5,10-Methylenetetrahydrofolate + Ammonia (R04125, EC 2.1.2.10). Catalysed by glycine cleavage system T protein (aminomethyltransferase): gcvT (EG343_20980), gcvT (EG343_23300).
3) Dihydrolipoylprotein => Lipoylprotein. Dihydrolipoylprotein + NAD+ <=> Lipoylprotein + NADH + H+ (R03815, EC 1.8.1.4). Catalysed by dihydrolipoyl dehydrogenase: lpdA.
4) From the substrate of step 2: Glycine + Tetrahydrofolate => Ammonia + 5,10-Methylenetetrahydrofolate. Glycine + Tetrahydrofolate + NAD+ <=> 5,10-Methylenetetrahydrofolate + Ammonia + CO2 + NADH + H+ (R01221, EC 1.4.1.27). Catalysed by glycine cleavage system P protein (glycine dehydrogenase): gcvP; dihydrolipoyl dehydrogenase: lpdA; glycine cleavage system T protein (aminomethyltransferase): gcvT; glycine cleavage system H protein: gcvH (EG343_17445), gcvH (EG343_20630), gcvH (EG343_20975).

[Cysteine biosynthesis, serine => cysteine (module M00021, complete in this genome)]
1) L-Serine => O-Acetyl-L-serine. L-Serine + Acetyl-CoA <=> O-Acetyl-L-serine + CoA (R00586, EC 2.3.1.30). Catalysed by serine O-acetyltransferase: EG343_01815, EG343_15760.
2) O-Acetyl-L-serine + Hydrogen sulfide => L-Cysteine. O-Acetyl-L-serine + Hydrogen sulfide <=> L-Cysteine + Acetate (R00897, EC 2.5.1.47). Catalysed by cysteine synthase: cysK (EG343_01820).

[Reductive pentose phosphate cycle (Calvin cycle) (module M00165, partly present)]
1) CO2 + D-Ribulose 1,5-bisphosphate => 3-Phospho-D-glycerate. Reaction R00024. No gene is listed for this step.
2) 3-Phospho-D-glycerate <=> 3-Phospho-D-glyceroyl phosphate. Reaction R01512 (EG343_14040), as in step 7 of module M00001.
3) 3-Phospho-D-glyceroyl phosphate <=> D-Glyceraldehyde 3-phosphate. Reaction R01061 (gap), as in step 6 of module M00001.
4) D-Glyceraldehyde 3-phosphate <=> Glycerone phosphate. Reaction R01015 (EG343_22220), as in step 5 of module M00001.
5) D-Glyceraldehyde 3-phosphate + Glycerone phosphate <=> D-Fructose 1,6-bisphosphate. Reaction R01068 (EG343_14360), as in step 4 of module M00001.
6) D-Fructose 1,6-bisphosphate => D-Fructose 6-phosphate. D-Fructose 1,6-bisphosphate + H2O <=> D-Fructose 6-phosphate + Orthophosphate (R00762, EC 3.1.3.11). Catalysed by fructose-1,6-bisphosphatase I: EG343_07340.
7) D-Fructose 6-phosphate + D-Glyceraldehyde 3-phosphate <=> D-Erythrose 4-phosphate + D-Xylulose 5-phosphate. Reaction R01067 (tkt, EG343_18885, EG343_18890), as in step 1 of module M00007.
8) D-Erythrose 4-phosphate + Glycerone phosphate => Sedoheptulose 1,7-bisphosphate. Sedoheptulose 1,7-bisphosphate <=> Glycerone phosphate + D-Erythrose 4-phosphate (R01829, EC 4.1.2.13). Catalysed by fructose-bisphosphate aldolase, class II: EG343_14360.
9) From the product of step 7: D-Erythrose 4-phosphate + D-Fructose 6-phosphate <=> Sedoheptulose 7-phosphate + D-Glyceraldehyde 3-phosphate. Reaction R08575 (fsa), as in step 2 of module M00007.
10) From the product of step 8: Sedoheptulose 1,7-bisphosphate => Sedoheptulose 7-phosphate. Reaction R01845. No gene is listed for this step.
11) Sedoheptulose 7-phosphate + D-Glyceraldehyde 3-phosphate <=> D-Ribose 5-phosphate + D-Xylulose 5-phosphate. Reaction R01641 (tkt, EG343_18885, EG343_18890), as in step 3 of module M00007.
12) D-Ribose 5-phosphate <=> D-Ribulose 5-phosphate. Reaction R01056. No gene is listed for this step.
13) From the product of step 11: D-Xylulose 5-phosphate <=> D-Ribulose 5-phosphate. Reaction R01529 (EG343_25340), as in step 4 of module M00007.
14) D-Ribulose 5-phosphate => D-Ribulose 1,5-bisphosphate. Reaction R01523. No gene is listed for this step.

[Serine biosynthesis, glycerate-3P => serine (module M00020, partly present)]
1) 3-Phospho-D-glycerate => 3-Phosphonooxypyruvate. 3-Phospho-D-glycerate + NAD+ <=> 3-Phosphonooxypyruvate + NADH + H+ (R01513, EC 1.1.1.95). Catalysed by D-3-phosphoglycerate dehydrogenase / 2-oxoglutarate reductase: EG343_12630, EG343_21155, EG343_23320, EG343_25425.
2) 3-Phosphonooxypyruvate => O-Phospho-L-serine. O-Phospho-L-serine + 2-Oxoglutarate <=> 3-Phosphonooxypyruvate + L-Glutamate (R04173, EC 2.6.1.52). Catalysed by phosphoserine aminotransferase: serC (EG343_25430).
3) O-Phospho-L-serine => L-Serine. Reaction R00582. No gene is listed for this step.

[C4-dicarboxylic acid cycle, phosphoenolpyruvate carboxykinase type (module M00170, partly present)]
1) Phosphoenolpyruvate => Oxaloacetate. Orthophosphate + Oxaloacetate <=> H2O + Phosphoenolpyruvate + CO2 (R00345, EC 4.1.1.31). Catalysed by phosphoenolpyruvate carboxylase: EG343_23635.
2) Oxaloacetate <=> L-Aspartate. Reaction R00355. No gene is listed for this step.
3) L-Aspartate <=> Oxaloacetate. Reaction R00355. No gene is listed for this step.
4) Oxaloacetate => Phosphoenolpyruvate. ATP + Oxaloacetate <=> ADP + Phosphoenolpyruvate + CO2 (R00341, EC 4.1.1.49). Catalysed by phosphoenolpyruvate carboxykinase (ATP): pckA (EG343_16010), pckA (EG343_20970).

[Propanoyl-CoA metabolism, propanoyl-CoA => succinyl-CoA (module M00741, partly present)]
1) Propanoyl-CoA => (S)-Methylmalonyl-CoA. Reaction R01859. No gene is listed for this step.
2) (S)-Methylmalonyl-CoA => (R)-Methylmalonyl-CoA. (R)-Methylmalonyl-CoA <=> (S)-Methylmalonyl-CoA (R02765, EC 5.1.99.1). Catalysed by methylmalonyl-CoA/ethylmalonyl-CoA epimerase: mce (EG343_17970).
3) (R)-Methylmalonyl-CoA <=> Succinyl-CoA (R00833, EC 5.4.99.2). Catalysed by methylmalonyl-CoA mutase: EG343_02610, EG343_12980.

[Further reactions]
- Acetyl-CoA => Malonyl-CoA. ATP + Acetyl-CoA + HCO3- <=> ADP + Orthophosphate + Malonyl-CoA (R00742, EC 6.4.1.2). Catalysed by acetyl-CoA carboxylase, biotin carboxylase subunit: accC (EG343_11830); acetyl-CoA carboxylase carboxyl transferase subunit alpha: EG343_11875; acetyl-CoA carboxylase carboxyl transferase subunit beta: accD (EG343_14355); acetyl-CoA carboxylase biotin carboxyl carrier protein: accB (EG343_11825).
- Crotonoyl-CoA <=> (S)-3-Hydroxybutanoyl-CoA. (S)-3-Hydroxybutanoyl-CoA <=> Crotonoyl-CoA + H2O (R03026, EC 4.2.1.150). Catalysed by short-chain-enoyl-CoA hydratase: EG343_05825, EG343_12590.
- (S)-3-Hydroxybutanoyl-CoA <=> Acetoacetyl-CoA. (S)-3-Hydroxybutanoyl-CoA + NAD+ <=> Acetoacetyl-CoA + NADH + H+ (R01975, EC 1.1.1.35). Catalysed by 3-hydroxyacyl-CoA dehydrogenase: EG343_00545.
- Acetoacetyl-CoA <=> Acetyl-CoA. 2 Acetyl-CoA <=> CoA + Acetoacetyl-CoA (R00238, EC 2.3.1.9). Catalysed by acetyl-CoA C-acetyltransferase: EG343_00305, EG343_02540, EG343_15305.
- (2S)-Ethylmalonyl-CoA <=> (2R)-Ethylmalonyl-CoA (R09979, EC 5.1.99.1). Catalysed by methylmalonyl-CoA/ethylmalonyl-CoA epimerase: mce.
- Hydrogen peroxide => Oxygen. 2 Hydrogen peroxide <=> Oxygen + 2 H2O (R00009, EC 1.11.1.6). Catalysed by catalase: EG343_12585.
- Glycine => L-Serine. 5,10-Methylenetetrahydrofolate + Glycine + H2O <=> Tetrahydrofolate + L-Serine (R00945, EC 2.1.2.1). Catalysed by glycine hydroxymethyltransferase: EG343_08555.
- Acetate => Acetyl-CoA. ATP + Acetate + CoA <=> AMP + Diphosphate + Acetyl-CoA (R00235, EC 6.2.1.1). Catalysed by acetyl-CoA synthetase: acs (EG343_23780).
- 10-Formyltetrahydrofolate => 5,10-Methenyltetrahydrofolate. 5,10-Methenyltetrahydrofolate + H2O <=> 10-Formyltetrahydrofolate + H+ (R01655, EC 3.5.4.9). Catalysed by methylenetetrahydrofolate dehydrogenase (NADP+) / methenyltetrahydrofolate cyclohydrolase: EG343_12880.
- 5,10-Methenyltetrahydrofolate => 5,10-Methylenetetrahydrofolate. 5,10-Methylenetetrahydrofolate + NADP+ <=> 5,10-Methenyltetrahydrofolate + NADPH (R01220, EC 1.5.1.5). Catalysed by methylenetetrahydrofolate dehydrogenase (NADP+) / methenyltetrahydrofolate cyclohydrolase: EG343_12880.
- 5,10-Methylenetetrahydrofolate => 5-Methyltetrahydrofolate. 5-Methyltetrahydrofolate + NAD+ <=> 5,10-Methylenetetrahydrofolate + NADH + H+ (R07168, EC 1.5.1.54). Catalysed by methylenetetrahydrofolate reductase (NADH): metF (EG343_16790).
- 3-Oxopropanoate => Acetyl-CoA. 3-Oxopropanoate + CoA + NAD+ <=> Acetyl-CoA + CO2 + NADH + H+ (R00705, EC 1.2.1.18, 1.2.1.27). Catalysed by malonate-semialdehyde dehydrogenase (acetylating) / methylmalonate-semialdehyde dehydrogenase: EG343_05805.
- 3-Oxopropanoate => Acetyl-CoA. 3-Oxopropanoate + CoA + NADP+ <=> Acetyl-CoA + CO2 + NADPH + H+ (R00706, EC 1.2.1.18). Catalysed by malonate-semialdehyde dehydrogenase (acetylating) / methylmalonate-semialdehyde dehydrogenase: EG343_05805.
- (S)-Malate <=> Pyruvate + CO2. (S)-Malate + NADP+ <=> Pyruvate + CO2 + NADPH + H+ (R00216, EC 1.1.1.40). Catalysed by malate dehydrogenase (oxaloacetate-decarboxylating)(NADP+): EG343_17410.
- D-Ribose 5-phosphate <=> 5-Phospho-alpha-D-ribose 1-diphosphate. ATP + D-Ribose 5-phosphate <=> AMP + 5-Phospho-alpha-D-ribose 1-diphosphate (R01049, EC 2.7.6.1). Catalysed by ribose-phosphate pyrophosphokinase: EG343_15015.
- Pyruvate => Acetyl-CoA. Pyruvate + CoA + NAD+ <=> Acetyl-CoA + CO2 + NADH + H+ (R00209, EC 1.2.1.104). Catalysed by pyruvate dehydrogenase E1 component subunit alpha: pdhA (EG343_00225); pyruvate dehydrogenase E1 component subunit beta: EG343_08970; dihydrolipoyl dehydrogenase: lpdA; pyruvate dehydrogenase E2 component (dihydrolipoyllysine-residue acetyltransferase): EG343_00230.
- (S)-3-Hydroxybutanoyl-CoA <=> Acetoacetyl-CoA. (S)-3-Hydroxybutanoyl-CoA + NADP+ <=> Acetoacetyl-CoA + NADPH + H+ (R01976, EC 1.1.1.157). Catalysed by 3-hydroxybutyryl-CoA dehydrogenase: EG343_04635, EG343_17145.
- D-Glyceraldehyde 3-phosphate => 3-Phospho-D-glycerate. D-Glyceraldehyde 3-phosphate + NADP+ + H2O <=> 3-Phospho-D-glycerate + NADPH + H+ (R01058, EC 1.2.1.9). Catalysed by glyceraldehyde-3-phosphate dehydrogenase (NADP+): EG343_04525.
- 2-Oxoglutarate => Succinyl-CoA. 2-Oxoglutarate + CoA + NAD+ <=> Succinyl-CoA + CO2 + NADH + H+ (R08549, EC 1.2.1.105). Catalysed by 2-oxoglutarate dehydrogenase E1 component: EG343_02800; dihydrolipoyl dehydrogenase: lpdA; 2-oxoglutarate dehydrogenase E2 component (dihydrolipoamide succinyltransferase): EG343_02710, odhB.
- alpha-D-Glucose 6-phosphate <=> beta-D-Fructose 6-phosphate (R02740, EC 5.3.1.9). Catalysed by glucose-6-phosphate isomerase: EG343_12875.
- L-Serine => Ammonia + Pyruvate. L-Serine <=> Pyruvate + Ammonia (R00220, EC 4.3.1.17, 4.3.1.19). Catalysed by L-serine dehydratase: EG343_22070; threonine dehydratase: ilvA (EG343_22275).
- Formaldehyde => Formate. Formaldehyde + NAD+ + H2O <=> Formate + NADH + H+ (R00604, EC 1.2.1.46). Catalysed by glutathione-independent formaldehyde dehydrogenase: fdhA (EG343_18510).
- Links beta-D-Glucose and D-Glucono-1,5-lactone. beta-D-Glucose + NAD+ <=> D-Glucono-1,5-lactone + NADH + H+ (R01520, EC 1.1.1.47). Catalysed by glucose 1-dehydrogenase: EG343_18470.
- D-Glucono-1,5-lactone => D-Gluconic acid. D-Glucono-1,5-lactone + H2O <=> D-Gluconic acid (R01519, EC 3.1.1.17). Catalysed by gluconolactonase: EG343_22635.
- Links beta-D-Glucose and D-Glucono-1,5-lactone. beta-D-Glucose + NADP+ <=> D-Glucono-1,5-lactone + NADPH + H+ (R01521, EC 1.1.1.47). Catalysed by glucose 1-dehydrogenase: EG343_18470.

[Modules complete in this genome]
- Cysteine biosynthesis, serine => cysteine (M00021)
- Citrate cycle, first carbon oxidation, oxaloacetate => 2-oxoglutarate (M00010)
- Citrate cycle, second carbon oxidation, 2-oxoglutarate => oxaloacetate (M00011)
- Glyoxylate cycle (M00012)
- Glycolysis, core module involving three-carbon compounds (M00002)
- PRPP biosynthesis, ribose-5P => PRPP (M00005)
- Pentose phosphate pathway, oxidative phase, glucose-6P => ribulose-5P (M00006)
- Glycolysis (Embden-Meyerhof pathway), glucose => pyruvate (M00001)
- Pentose phosphate pathway, non-oxidative phase, fructose-6P => ribose-5P (M00007)
- Citrate cycle (TCA cycle, Krebs cycle) (M00009)
- Glycine cleavage system (M00621)
- CAM (Crassulacean acid metabolism), dark (M00168)
- Pyruvate oxidation, pyruvate => acetyl-CoA (M00307)
- Methylcitrate cycle (M00982)
